A KEGG organism pathway
Organism: Shewanella sp. LC6 (Prokaryotes > Bacteria > other Gammaproteobacteria > Alteromonadales)
Derived from the reference map by orthology, which does not show that the pathway is active here.
Only part of this genome's gene assignments is listed here.

## Reaction sequence 1
(1) L-Proline => (S)-1-Pyrroline-5-carboxylate. L-Proline + Quinone <=> (S)-1-Pyrroline-5-carboxylate + Hydroquinone (R01253, EC 1.5.5.2). Catalysed by RHH-type transcriptional regulator, proline utilization regulon repressor / proline dehydrogenase / delta 1-pyrroline-5-carboxylate dehydrogenase: putA (FJD32_004805).
(2) (S)-1-Pyrroline-5-carboxylate <=> L-Glutamate 5-semialdehyde. L-Glutamate 5-semialdehyde <=> (S)-1-Pyrroline-5-carboxylate + H2O (R03314). Non-enzymatic.
(3) L-Glutamate 5-semialdehyde => L-Glutamate. L-Glutamate 5-semialdehyde + NADP+ + H2O <=> L-Glutamate + NADPH + H+ (R13148, EC 1.2.1.88). Catalysed by RHH-type transcriptional regulator, proline utilization regulon repressor / proline dehydrogenase / delta 1-pyrroline-5-carboxylate dehydrogenase: putA.

## Reaction sequence 2 (genes listed for only part of it)
(1) L-Arginine => N2-Succinyl-L-arginine. Succinyl-CoA + L-Arginine <=> CoA + N2-Succinyl-L-arginine (R00832, EC 2.3.1.109). Catalysed by arginine N-succinyltransferase: astA (FJD32_019945).
(2) N2-Succinyl-L-arginine => N2-Succinyl-L-ornithine. N2-Succinyl-L-arginine + 2 H2O <=> N2-Succinyl-L-ornithine + CO2 + 2 Ammonia (R04189, EC 3.5.3.23). Catalysed by succinylarginine dihydrolase: astB (FJD32_010030).
(3) N2-Succinyl-L-ornithine => N-Succinyl-L-glutamate 5-semialdehyde. Reaction R04217.
(4) N-Succinyl-L-glutamate 5-semialdehyde => N-Succinyl-L-glutamate. N-Succinyl-L-glutamate 5-semialdehyde + NAD+ + H2O <=> N-Succinyl-L-glutamate + NADH + H+ (R05049, EC 1.2.1.71). Catalysed by succinylglutamic semialdehyde dehydrogenase: astD (FJD32_019940).
(5) N-Succinyl-L-glutamate => L-Glutamate. Reaction R00411.

## Further reactions
  L-Glutamate => L-Glutamyl 5-phosphate. ATP + L-Glutamate <=> ADP + L-Glutamyl 5-phosphate (R00239, EC 2.7.2.11). Catalysed by glutamate 5-kinase: proB (FJD32_017945).
  L-Ornithine => Putrescine. L-Ornithine <=> Putrescine + CO2 (R00670, EC 4.1.1.17). Catalysed by ornithine decarboxylase: speF (FJD32_021420).
  L-Glutamate 5-semialdehyde => L-Glutamate. L-Glutamate 5-semialdehyde + NAD+ + H2O <=> L-Glutamate + NADH + H+ (R00245, EC 1.2.1.88). Catalysed by RHH-type transcriptional regulator, proline utilization regulon repressor / proline dehydrogenase / delta 1-pyrroline-5-carboxylate dehydrogenase: putA.
  (S)-1-Pyrroline-5-carboxylate => L-Glutamate. (S)-1-Pyrroline-5-carboxylate + NAD+ + 2 H2O <=> L-Glutamate + NADH + H+ (R00707, EC 1.2.1.88). Catalysed by RHH-type transcriptional regulator, proline utilization regulon repressor / proline dehydrogenase / delta 1-pyrroline-5-carboxylate dehydrogenase: putA.
  L-4-Hydroxyglutamate semialdehyde => L-erythro-4-Hydroxyglutamate. L-erythro-4-Hydroxyglutamate + NADH + H+ <=> L-4-Hydroxyglutamate semialdehyde + NAD+ + H2O (R05051, EC 1.2.1.88). Catalysed by RHH-type transcriptional regulator, proline utilization regulon repressor / proline dehydrogenase / delta 1-pyrroline-5-carboxylate dehydrogenase: putA.
  L-1-Pyrroline-3-hydroxy-5-carboxylate => L-erythro-4-Hydroxyglutamate. L-1-Pyrroline-3-hydroxy-5-carboxylate + NAD+ + 2 H2O <=> L-erythro-4-Hydroxyglutamate + NADH + H+ (R04444, EC 1.2.1.88). Catalysed by RHH-type transcriptional regulator, proline utilization regulon repressor / proline dehydrogenase / delta 1-pyrroline-5-carboxylate dehydrogenase: putA.
  L-1-Pyrroline-3-hydroxy-5-carboxylate => L-erythro-4-Hydroxyglutamate. L-1-Pyrroline-3-hydroxy-5-carboxylate + NADP+ + 2 H2O <=> L-erythro-4-Hydroxyglutamate + NADPH + H+ (R04445, EC 1.2.1.88). Catalysed by RHH-type transcriptional regulator, proline utilization regulon repressor / proline dehydrogenase / delta 1-pyrroline-5-carboxylate dehydrogenase: putA.

Name of this pathway: Arginine and proline metabolism - Shewanella sp. LC6
KEGG pathway shen00330
Class: Metabolism > Amino acid metabolism

## Modules complete in this genome
  Proline degradation, proline => glutamate (M00970)
